beta-Alanine metabolism - Vibrio vulnificus YJ016
KEGG pathway vvy00410
Organism: Vibrio vulnificus YJ016 (Prokaryotes > Bacteria > other Gammaproteobacteria > Vibrio)
Projected from a reference pathway through KEGG orthologs, so not all of it need apply to this organism.
Class: Metabolism > Metabolism of other amino acids

[Reactions]
- Propenoyl-CoA <=> 3-Hydroxypropionyl-CoA. 3-Hydroxypropionyl-CoA <=> Propenoyl-CoA + H2O (R03045, EC 4.2.1.17). Catalysed by 3-hydroxyacyl-CoA dehydrogenase / enoyl-CoA hydratase / 3-hydroxybutyryl-CoA epimerase: VV2440; 3-hydroxyacyl-CoA dehydrogenase / enoyl-CoA hydratase / 3-hydroxybutyryl-CoA epimerase / enoyl-CoA isomerase: VV0029.
- 3-Oxopropanoate => Acetyl-CoA. 3-Oxopropanoate + CoA + NAD+ <=> Acetyl-CoA + CO2 + NADH + H+ (R00705, EC 1.2.1.18, 1.2.1.27). Catalysed by malonate-semialdehyde dehydrogenase (acetylating) / methylmalonate-semialdehyde dehydrogenase: VVA1042.
- 3-Oxopropanoate => Acetyl-CoA. 3-Oxopropanoate + CoA + NADP+ <=> Acetyl-CoA + CO2 + NADPH + H+ (R00706, EC 1.2.1.18). Catalysed by malonate-semialdehyde dehydrogenase (acetylating) / methylmalonate-semialdehyde dehydrogenase: VVA1042.
- beta-Alanine => Pantothenate. ATP + (R)-Pantoate + beta-Alanine <=> AMP + Diphosphate + Pantothenate (R02473, EC 6.3.2.1). Catalysed by pantoate--beta-alanine ligase: VV2764.
